Metabolic pathways - Desmodus rotundus (common vampire bat) (part 9 of 15)
KEGG pathway dro01100
Organism: Desmodus rotundus (common vampire bat) (Eukaryotes > Animals > Mammals > Chiroptera)
Derived from the reference map by orthology, which does not show that the pathway is active here.

[Further reactions]
- (S)-Methylmalonate semialdehyde <=> Methylmalonate. (S)-Methylmalonate semialdehyde + NAD+ + H2O <=> Methylmalonate + NADH + H+ (R03869, EC 1.2.1.3). Catalysed by aldehyde dehydrogenase (NAD+): ALDH1B1, ALDH3A2, ALDH16A1, ALDH2; aldehyde dehydrogenase family 9 member A1: ALDH9A1; aldehyde dehydrogenase family 7 member A1: ALDH7A1.
- (S)-Methylmalonate semialdehyde <=> Methylmalonate. Methylmalonate + Hydrogen peroxide <=> (S)-Methylmalonate semialdehyde + Oxygen + H2O (R03871, EC 1.2.3.1). Catalysed by aldehyde oxidase: 112307752.
- (S)-Methylmalonate semialdehyde <=> L-3-Aminoisobutanoate. L-3-Aminoisobutanoate + 2-Oxoglutarate <=> (S)-Methylmalonate semialdehyde + L-Glutamate (R04188, EC 2.6.1.22). Catalysed by 4-aminobutyrate aminotransferase / (S)-3-amino-2-methylpropionate transaminase: ABAT.
- 2-Methylpropanoyl-CoA <=> [Dihydrolipoyllysine-residue (2-methylpropanoyl)transferase] S-(2-methylpropanoyl)dihydrolipoyllysine. 2-Methylpropanoyl-CoA + Enzyme N6-(dihydrolipoyl)lysine <=> CoA + [Dihydrolipoyllysine-residue (2-methylpropanoyl)transferase] S-(2-methylpropanoyl)dihydrolipoyllysine (R02662, EC 2.3.1.168). Catalysed by 2-oxoisovalerate dehydrogenase E2 component (dihydrolipoyl transacylase): DBT.
- (9Z,12Z,15Z)-Octadecatrienoic acid <=> Phosphatidylcholine. Phosphatidylcholine + H2O <=> 1-Acyl-sn-glycero-3-phosphocholine + (9Z,12Z,15Z)-Octadecatrienoic acid (R07859, EC 3.1.1.4). Catalysed by secretory phospholipase A2: PLA2G2F (112298992), PLA2G2C (112298993), PLA2G2D (112299008), PLA2G2A (112299171), PLA2G5 (112299415), PLA2G2E (112299660), PLA2G12B (112305294), PLA2G1B (112310342), PLA2G3 (112310516), 112314788, PLA2G12A (112321412); phospholipase B1, membrane-associated: PLB1 (112298034); cytosolic phospholipase A2: PLA2G4A (112296687), PLA2G4D (112311060), PLA2G4E (112311538), PLA2G4F (112311539); calcium-independent phospholipase A2: PLA2G6 (112321643); HRAS-like suppressor 3: 112317074, 112317257.
- Phosphatidylcholine <=> Phosphatidate. Phosphatidylcholine + H2O <=> Phosphatidate + Choline (R01310, EC 3.1.4.4). Catalysed by phospholipase D1/2: PLD1 (112307458), PLD2 (112308502); phospholipase D3/4: PLD4 (112311658), PLD3 (112320077).
- Phosphatidylcholine <=> Phosphatidylserine. Phosphatidylcholine + L-Serine <=> Phosphatidylserine + Choline (R07377). Catalysed by phosphatidylserine synthase 1: PTDSS1 (112315407).
- (9Z,12Z,15Z)-Octadecatrienoic acid <=> Phosphatidylcholine. Phosphatidylcholine + H2O <=> 2-Acyl-sn-glycero-3-phosphocholine + (9Z,12Z,15Z)-Octadecatrienoic acid (R07860, EC 3.1.1.32). Catalysed by HRAS-like suppressor 3: 112317074, 112317257.
- Phenylpyruvate <=> 2-Hydroxyphenylacetate. Phenylpyruvate + Oxygen <=> 2-Hydroxyphenylacetate + CO2 (R01372, EC 1.13.11.27). Catalysed by 4-hydroxyphenylpyruvate dioxygenase: HPD.
- Phenylpyruvate <=> 2-Hydroxy-3-phenylpropenoate (R01378, EC 5.3.2.1). Catalysed by phenylpyruvate tautomerase: MIF (112310715).
- L-Phenylalanine <=> Phenylpyruvate. L-Phenylalanine + H2O + Oxygen <=> Phenylpyruvate + Ammonia + Hydrogen peroxide (R00689, EC 1.4.3.2). Catalysed by L-amino-acid oxidase: IL4I1.
- Phenylacetic acid <=> Phenylacetaldehyde. Phenylacetaldehyde + NAD+ + H2O <=> Phenylacetic acid + NADH + H+ (R02536, EC 1.2.1.5). Catalysed by aldehyde dehydrogenase (NAD(P)+): ALDH3A1, ALDH3B1, 112317149.
- Phenylacetic acid <=> Phenylacetaldehyde. Phenylacetaldehyde + NADP+ + H2O <=> Phenylacetic acid + NADPH + H+ (R02537, EC 1.2.1.5). Catalysed by aldehyde dehydrogenase (NAD(P)+): ALDH3A1, ALDH3B1, 112317149.
- 3-Fumarylpyruvate <=> Fumarate + Pyruvate. 3-Fumarylpyruvate + H2O <=> Fumarate + Pyruvate (R01085, EC 3.7.1.5). Catalysed by acylpyruvate hydrolase: FAHD1 (112298472).
- Gentisate aldehyde <=> 2,5-Dihydroxybenzoate. 2,5-Dihydroxybenzoate + Hydrogen peroxide <=> Gentisate aldehyde + Oxygen + H2O (R02657, EC 1.2.3.1). Catalysed by aldehyde oxidase: 112307752.
- L-Phenylalanine <=> Phenethylamine. L-Phenylalanine <=> Phenethylamine + CO2 (R00699, EC 4.1.1.28). Catalysed by aromatic-L-amino-acid/L-tryptophan decarboxylase: DDC.
- L-Phenylalanine <=> L-Tyrosine. Tetrahydrobiopterin + L-Phenylalanine + Oxygen <=> Dihydrobiopterin + L-Tyrosine + H2O (R01795, EC 1.14.16.1). Catalysed by phenylalanine-4-hydroxylase: PAH (112321744).
- L-Tyrosine + 3,4-Dihydroxy-L-phenylalanine <=> Dopaquinone. 3,4-Dihydroxy-L-phenylalanine + L-Tyrosine + Oxygen <=> Dopaquinone + 3,4-Dihydroxy-L-phenylalanine + H2O (R02078, EC 1.14.18.1). Catalysed by tyrosinase: TYR.
- 3-(4-Hydroxyphenyl)pyruvate <=> 2-Hydroxy-3-(4-hydroxyphenyl)propenoate (R03342, EC 5.3.2.1). Catalysed by phenylpyruvate tautomerase: MIF.
- 4-Hydroxyphenylacetaldehyde <=> 4-Hydroxyphenylacetate. 4-Hydroxyphenylacetaldehyde + NAD+ + H2O <=> 4-Hydroxyphenylacetate + NADH + H+ (R02695, EC 1.2.1.5). Catalysed by aldehyde dehydrogenase (NAD(P)+): ALDH3A1, ALDH3B1, 112317149.
- 4-Hydroxyphenylacetaldehyde <=> 4-Hydroxyphenylacetate. 4-Hydroxyphenylacetaldehyde + NADP+ + H2O <=> 4-Hydroxyphenylacetate + NADPH + H+ (R02697, EC 1.2.1.5). Catalysed by aldehyde dehydrogenase (NAD(P)+): ALDH3A1, ALDH3B1, 112317149.
- Mandelonitrile <=> Prunasin. Prunasin + H2O <=> Mandelonitrile + D-Glucose (R02558, EC 3.2.1.21). Catalysed by beta-glucosidase: 112316699.
- Prunasin <=> Amygdalin. Prunasin + D-Glucose <=> Amygdalin + H2O (R02985, EC 3.2.1.21). Catalysed by beta-glucosidase: 112316699.
- Quercetin <=> Isoquercitrin. Isoquercitrin + H2O <=> Quercetin + beta-D-Glucose (R13065, EC 3.2.1.21). Catalysed by beta-glucosidase: 112316699.
- 4-Coumaryl alcohol <=> p-Hydroxyphenyl lignin (R04007, EC 1.11.1.7). Catalysed by peroxiredoxin 6: PRDX6 (112298395).
- Coniferyl alcohol <=> Guaiacyl lignin (R02596, EC 1.11.1.7). Catalysed by peroxiredoxin 6: PRDX6.
- Sinapyl alcohol <=> Syringyl lignin (R03919, EC 1.11.1.7). Catalysed by peroxiredoxin 6: PRDX6.
- cis-Aconitate <=> Itaconate. cis-Aconitate <=> Itaconate + CO2 (R02243, EC 4.1.1.6). Catalysed by aconitate decarboxylase: ACOD1 (112310240).
- Citrate <=> beta-Citryl-L-glutamate. ATP + Citrate + L-Glutamate <=> ADP + Orthophosphate + beta-Citryl-L-glutamate (R10677, EC 6.3.1.17). Catalysed by beta-citrylglutamate/N-acetylaspartylglutamate synthase: RIMKLB (112322046).
- 3-Phospho-D-glyceroyl phosphate <=> 2,3-Bisphospho-D-glycerate (R01662, EC 5.4.2.4). Catalysed by bisphosphoglycerate/phosphoglycerate mutase: BPGM.
- 2,3-Bisphospho-D-glycerate <=> 3-Phospho-D-glycerate. 2,3-Bisphospho-D-glycerate + Protein histidine <=> 3-Phospho-D-glycerate + Protein N(tau)-phospho-L-histidine (R01516, EC 5.4.2.11). Catalysed by bisphosphoglycerate/phosphoglycerate mutase: BPGM.
- 2,3-Bisphospho-D-glycerate <=> 2-Phospho-D-glycerate. 2,3-Bisphospho-D-glycerate + H2O <=> 2-Phospho-D-glycerate + Orthophosphate (R09532, EC 3.1.3.80). Catalysed by multiple inositol-polyphosphate phosphatase / 2,3-bisphosphoglycerate 3-phosphatase: MINPP1 (112307316).
- D-Ribulose 5-phosphate <=> D-Ribulose. ATP + D-Ribulose <=> ADP + D-Ribulose 5-phosphate (R01526, EC 2.7.1.47). Catalysed by D-ribulokinase: FGGY (112314553).
- GTP <=> GMP. GTP + H2O <=> GMP + Diphosphate (R00426, EC 3.6.1.9). Catalysed by ectonucleotide pyrophosphatase/phosphodiesterase family member 1/3: ENPP3, ENPP1.
- GMP <=> GDP. GDP + H2O <=> GMP + Orthophosphate (R00328, EC 3.6.1.5, 3.6.1.6). Catalysed by apyrase: ENTPD8, ENTPD1, ENTPD3; ectonucleoside triphosphate diphosphohydrolase 5/6: ENTPD5 (112311427); soluble calcium-activated nucleotidase 1: CANT1 (112298696); ectonucleoside triphosphate diphosphohydrolase 4: ENTPD4 (112305070).
- GDP <=> GTP. GTP + H2O <=> GDP + Orthophosphate (R00335, EC 3.6.1.5). Catalysed by apyrase: ENTPD8, ENTPD1, ENTPD3.
- Guanosine 3'-diphosphate 5'-triphosphate <=> Guanosine 3',5'-bis(diphosphate). Guanosine 3'-diphosphate 5'-triphosphate + H2O <=> Guanosine 3',5'-bis(diphosphate) + Orthophosphate (R03409, EC 3.6.1.11). Catalysed by exopolyphosphatase: PRUNE1 (112313936).
- Guanosine 3',5'-bis(diphosphate) <=> GDP. Guanosine 3',5'-bis(diphosphate) + H2O <=> GDP + Diphosphate (R00336, EC 3.1.7.2). Catalysed by guanosine-3',5'-bis(diphosphate) 3'-pyrophosphohydrolase: HDDC3 (112305891).
- GDP <=> GTP. GTP + Pyruvate <=> GDP + Phosphoenolpyruvate (R00430, EC 2.7.1.40). Catalysed by pyruvate kinase: PKM; pyruvate kinase isozymes R/L: PKLR.
- GTP <=> 3',5'-Cyclic GMP. GTP <=> 3',5'-Cyclic GMP + Diphosphate (R00434, EC 4.6.1.1, 4.6.1.2). Catalysed by adenylate cyclase 1: ADCY1 (112306844); adenylate cyclase 2: ADCY2 (112321008); adenylate cyclase 3: ADCY3 (112297750); adenylate cyclase 4: ADCY4 (112300586); adenylate cyclase 5: ADCY5 (112320488); adenylate cyclase 6: ADCY6 (112318673); adenylate cyclase 7: ADCY7 (112296774); adenylate cyclase 8: ADCY8 (112315487); adenylate cyclase 9: ADCY9 (112298360); adenylate cyclase 10: ADCY10 (112297116); guanylate cyclase soluble subunit alpha: GUCY1A1 (112312473), GUCY1A2 (112314356); guanylate cyclase soluble subunit beta: GUCY1B1 (112312386); heat-stable enterotoxin receptor: GUCY2C (112318447); guanylate cyclase 2D/E: GUCY2D (112308750); guanylate cyclase 2F: GUCY2F (112296871); atrial natriuretic peptide receptor 1: NPR1 (112315464); atrial natriuretic peptide receptor 2: NPR2 (112304548); guanylate cyclase 2G: 112300447.
- 3',5'-Cyclic GMP <=> GMP. 3',5'-Cyclic GMP + H2O <=> GMP (R01234, EC 3.1.4.17, 3.1.4.35). Catalysed by rod cGMP-specific 3',5'-cyclic phosphodiesterase subunit alpha: PDE6A (112319609); cGMP-inhibited 3',5'-cyclic phosphodiesterase B: PDE3B (112303291); dual 3',5'-cyclic-AMP and -GMP phosphodiesterase 11: PDE11A (112305785); calcium/calmodulin-dependent 3',5'-cyclic nucleotide phosphodiesterase: PDE1A (112305800), PDE1C (112307030), PDE1B (112318376); rod cGMP-specific 3',5'-cyclic phosphodiesterase subunit beta: PDE6B (112316825); cone cGMP-specific 3',5'-cyclic phosphodiesterase subunit alpha': PDE6C (112307381); retinal rod rhodopsin-sensitive cGMP 3',5'-cyclic phosphodiesterase subunit delta: PDE6D (112307997); retinal rod rhodopsin-sensitive cGMP 3',5'-cyclic phosphodiesterase subunit gamma: PDE6G (112298844); retinal cone rhodopsin-sensitive cGMP 3',5'-cyclic phosphodiesterase subunit gamma: PDE6H (112318540); high affinity cGMP-specific 3',5'-cyclic phosphodiesterase 9: PDE9A (112306082); cGMP-specific 3',5'-cyclic phosphodiesterase: PDE5A (112312190); cGMP-dependent 3',5'-cyclic phosphodiesterase: PDE2A (112315965); cAMP and cAMP-inhibited cGMP 3',5'-cyclic phosphodiesterase 10: PDE10A (112297419); cGMP-inhibited 3',5'-cyclic phosphodiesterase A: PDE3A (112318651).
- Guanine <=> GMP. GMP + Diphosphate <=> Guanine + 5-Phospho-alpha-D-ribose 1-diphosphate (R01229, EC 2.4.2.8). Catalysed by hypoxanthine phosphoribosyltransferase: HPRT1 (112310591).
- Xanthine <=> Xanthosine 5'-phosphate. Xanthosine 5'-phosphate + Diphosphate <=> Xanthine + 5-Phospho-alpha-D-ribose 1-diphosphate (R02142, EC 2.4.2.8). Catalysed by hypoxanthine phosphoribosyltransferase: HPRT1.
- Xanthosine 5'-phosphate <=> Xanthosine. Xanthosine 5'-phosphate + H2O <=> Xanthosine + Orthophosphate (R02719, EC 3.1.3.5). Catalysed by 5'-nucleotidase: NT5C1B, NT5C, NT5C1A, NT5C2, NT5M; 5'-nucleotidase: NT5E.
- Xanthosine <=> Xanthine. Xanthosine + Orthophosphate <=> Xanthine + alpha-D-Ribose 1-phosphate (R02297, EC 2.4.2.1). Catalysed by purine-nucleoside phosphorylase: PNP.
- 1-Methylxanthine <=> 1,7-Dimethylxanthine. 1,7-Dimethylxanthine <=> 1-Methylxanthine (R07943, EC 1.14.14.1). Catalysed by cytochrome P450 family 1 subfamily A2: CYP1A2.
- 1,7-Dimethylxanthine <=> 5-Acetylamino-6-formylamino-3-methyluracil (R07940, EC 2.3.1.5). Catalysed by arylamine N-acetyltransferase: 112308289, 112321515, 112321529.
- 1,7-Dimethylxanthine <=> 1,7-Dimethyluric acid (R07945, EC 1.14.14.1). Catalysed by cytochrome P450 family 1 subfamily A2: CYP1A2.
- 1,7-Dimethylxanthine <=> 1,7-Dimethyluric acid. 1,7-Dimethylxanthine + Oxygen + H2O <=> 1,7-Dimethyluric acid + Hydrogen peroxide (R07977, EC 1.17.3.2). Catalysed by xanthine dehydrogenase/oxidase: XDH.
- dGTP <=> dGMP. dGTP + H2O <=> dGMP + Diphosphate (R01855, EC 3.6.1.-). Catalysed by XTP/dITP diphosphohydrolase: ITPA (112303912).
- Deoxyguanosine <=> dGMP. ATP + Deoxyguanosine <=> ADP + dGMP (R01967, EC 2.7.1.113). Catalysed by deoxycitidine/deoxyadenosine/deoxyguanosine kinase: DCK (112320588); deoxyguanosine kinase: DGUOK (112303019).
- Deoxyguanosine <=> dGMP. dGMP + H2O <=> Deoxyguanosine + Orthophosphate (R01968, EC 3.1.3.5, 3.1.3.89). Catalysed by 5'-nucleotidase: NT5C1B, NT5C, NT5C1A, NT5C2, NT5M; 5'-deoxynucleotidase: HDDC2 (112297047); 5'-nucleotidase: NT5E.
- Deoxyguanosine <=> Guanine. Deoxyguanosine + Orthophosphate <=> Guanine + 2-Deoxy-D-ribose 1-phosphate (R01969, EC 2.4.2.1). Catalysed by purine-nucleoside phosphorylase: PNP.
- Dihydrofolate <=> Folate. Dihydrofolate + NAD+ <=> Folate + NADH + H+ (R02235, EC 1.5.1.3). Catalysed by dihydrofolate reductase: DHFR.
- Folate <=> Tetrahydrofolate. Tetrahydrofolate + 2 NAD+ <=> Folate + 2 NADH + 2 H+ (R00937, EC 1.5.1.3). Catalysed by dihydrofolate reductase: DHFR.
- Tetrahydrofolate <=> 10-Formyltetrahydrofolate. 10-Formyltetrahydrofolate + NADP+ + H2O <=> Tetrahydrofolate + CO2 + NADPH + H+ (R00941, EC 1.5.1.6). Catalysed by formyltetrahydrofolate dehydrogenase: ALDH1L2 (112321822), ALDH1L1 (112322753).
- 5,10-Methylenetetrahydrofolate <=> 5-Methyltetrahydrofolate. 5-Methyltetrahydrofolate + NADP+ <=> 5,10-Methylenetetrahydrofolate + NADPH + H+ (R01224, EC 1.5.1.53). Catalysed by methylenetetrahydrofolate reductase (NADPH): MTHFR (112299114).
- Tetrahydrofolate <=> Folinic acid. Folinic acid + L-Glutamate <=> Tetrahydrofolate + N-Formyl-L-glutamate (R03189, EC 2.1.2.5). Catalysed by glutamate formiminotransferase / formiminotetrahydrofolate cyclodeaminase: FTCD.
- Folinic acid <=> 5,10-Methenyltetrahydrofolate. ATP + Folinic acid + H+ <=> ADP + Orthophosphate + 5,10-Methenyltetrahydrofolate (R02301, EC 6.3.3.2). Catalysed by 5-formyltetrahydrofolate cyclo-ligase: MTHFS (112305989).
- 5,10-Methenyltetrahydrofolate <=> 5-Formiminotetrahydrofolate. 5-Formiminotetrahydrofolate + H+ <=> 5,10-Methenyltetrahydrofolate + Ammonia (R02302, EC 4.3.1.4). Catalysed by glutamate formiminotransferase / formiminotetrahydrofolate cyclodeaminase: FTCD.
- Tetrahydrofolate <=> 10-Formyltetrahydrofolate. L-Methionyl-tRNA + 10-Formyltetrahydrofolate <=> Tetrahydrofolate + N-Formylmethionyl-tRNA (R03940, EC 2.1.2.9). Catalysed by methionyl-tRNA formyltransferase: MTFMT (112311650).
- Tetrahydrofolate <=> 5,10-Methenyltetrahydrofolate. 5'-Phosphoribosylglycinamide + 5,10-Methenyltetrahydrofolate + H2O <=> 5'-Phosphoribosyl-N-formylglycinamide + Tetrahydrofolate (R04326, EC 2.1.2.2). Catalysed by phosphoribosylamine--glycine ligase / phosphoribosylglycinamide formyltransferase / phosphoribosylformylglycinamidine cyclo-ligase: GART.
- Folate <=> Tetrahydrofolate. Tetrahydrofolate + 2 NADP+ <=> Folate + 2 NADPH + 2 H+ (R00940, EC 1.5.1.3). Catalysed by dihydrofolate reductase: DHFR.
- Dihydrofolate <=> Folate. Dihydrofolate + NADP+ <=> Folate + NADPH + H+ (R02236, EC 1.5.1.3). Catalysed by dihydrofolate reductase: DHFR.
- L-Methionine <=> 4-Methylthio-2-oxobutanoic acid. L-Methionine + H2O + Oxygen <=> 4-Methylthio-2-oxobutanoic acid + Ammonia + Hydrogen peroxide (R00648, EC 1.4.3.2). Catalysed by L-amino-acid oxidase: IL4I1.
- Methanethiol <=> Hydrogen sulfide. Methanethiol + Oxygen + H2O <=> Hydrogen sulfide + Formaldehyde + Hydrogen peroxide (R01851, EC 1.8.3.4). Catalysed by methanethiol oxidase: SELENBP1 (112316212).
- Thiosulfate <=> Sulfite. Thiosulfate + Cyanide ion <=> Sulfite + Thiocyanate (R01931, EC 2.8.1.1). Catalysed by thiosulfate/3-mercaptopyruvate sulfurtransferase: TST, MPST.
- ADP <=> AMP. ADP + H2O <=> AMP + Orthophosphate (R00122, EC 3.6.1.5). Catalysed by apyrase: ENTPD8, ENTPD1, ENTPD3.
- AMP <=> Adenosine. ATP + Adenosine <=> ADP + AMP (R00185, EC 2.7.1.20). Catalysed by adenosine kinase: ADK (112305591).
- Adenosine <=> Adenine. Adenosine + Orthophosphate <=> Adenine + alpha-D-Ribose 1-phosphate (R01561, EC 2.4.2.1). Catalysed by purine-nucleoside phosphorylase: PNP; purine-nucleoside/S-methyl-5'-thioadenosine phosphorylase / adenosine deaminase: LACC1.
- AMP <=> Adenine. AMP + Diphosphate <=> Adenine + 5-Phospho-alpha-D-ribose 1-diphosphate (R00190, EC 2.4.2.7). Catalysed by adenine phosphoribosyltransferase: APRT (112300638).
- P1,P4-Bis(5'-adenosyl)tetraphosphate <=> ATP. P1,P4-Bis(5'-adenosyl)tetraphosphate + H2O <=> ATP + AMP (R00184, EC 3.6.1.17). Catalysed by bis(5'-nucleosidyl)-tetraphosphatase: NUDT2 (112304497).
- ATP <=> AMP. ATP + H2O <=> AMP + Diphosphate (R00087, EC 3.6.1.9). Catalysed by ectonucleotide pyrophosphatase/phosphodiesterase family member 1/3: ENPP3, ENPP1.
- ATP <=> 3',5'-Cyclic AMP. ATP <=> 3',5'-Cyclic AMP + Diphosphate (R00089, EC 4.6.1.1). Catalysed by adenylate cyclase 1: ADCY1; adenylate cyclase 2: ADCY2; adenylate cyclase 3: ADCY3; adenylate cyclase 4: ADCY4; adenylate cyclase 5: ADCY5; adenylate cyclase 6: ADCY6; adenylate cyclase 7: ADCY7; adenylate cyclase 8: ADCY8; adenylate cyclase 9: ADCY9; adenylate cyclase 10: ADCY10.
- 3',5'-Cyclic AMP <=> AMP. 3',5'-Cyclic AMP + H2O <=> AMP (R00191, EC 3.1.4.17, 3.1.4.53). Catalysed by cAMP-specific phosphodiesterase 4: PDE4A (112301477), PDE4C (112305116), PDE4B (112309297), PDE4D (112321019); cGMP-inhibited 3',5'-cyclic phosphodiesterase B: PDE3B; dual 3',5'-cyclic-AMP and -GMP phosphodiesterase 11: PDE11A; calcium/calmodulin-dependent 3',5'-cyclic nucleotide phosphodiesterase: PDE1A, PDE1C, PDE1B; cGMP-dependent 3',5'-cyclic phosphodiesterase: PDE2A; high affinity cAMP-specific 3',5'-cyclic phosphodiesterase 7: PDE7B (112297076), PDE7A (112315456); high affinity cAMP-specific and IBMX-insensitive 3',5'-cyclic phosphodiesterase 8: PDE8A (112305914), PDE8B (112307498); cAMP and cAMP-inhibited cGMP 3',5'-cyclic phosphodiesterase 10: PDE10A; cGMP-inhibited 3',5'-cyclic phosphodiesterase A: PDE3A.
- dATP <=> dADP. dATP + Pyruvate <=> dADP + Phosphoenolpyruvate (R01138, EC 2.7.1.40). Catalysed by pyruvate kinase: PKM; pyruvate kinase isozymes R/L: PKLR.
- dADP <=> dAMP. ATP + dAMP <=> ADP + dADP (R01547, EC 2.7.4.3). Catalysed by adenylate kinase: AK2, AK1, AK8, AK4, AK5, AK7; adenylate kinase: 112302082, AK6; adenylate/nucleoside-diphosphate kinase: AK9.
- dAMP <=> Deoxyadenosine. dAMP + H2O <=> Deoxyadenosine + Orthophosphate (R02088, EC 3.1.3.5, 3.1.3.89). Catalysed by 5'-nucleotidase: NT5C1B, NT5C, NT5C1A, NT5C2, NT5M; 5'-deoxynucleotidase: HDDC2; 5'-nucleotidase: NT5E.
- Deoxyadenosine <=> Deoxyinosine. Deoxyadenosine + H2O <=> Deoxyinosine + Ammonia (R02556, EC 3.5.4.4). Catalysed by adenosine deaminase: ADA; adenosine deaminase CECR1: ADA2.
- Deoxyadenosine <=> Adenine. Deoxyadenosine + Orthophosphate <=> Adenine + 2-Deoxy-D-ribose 1-phosphate (R02557, EC 2.4.2.1). Catalysed by purine-nucleoside phosphorylase: PNP.
- dAMP <=> Deoxyadenosine. ATP + Deoxyadenosine <=> ADP + dAMP (R02089, EC 2.7.1.76). Catalysed by deoxycitidine/deoxyadenosine/deoxyguanosine kinase: DCK.
- Sulfite <=> Sulfate. Sulfite + Oxygen + H2O <=> Sulfate + Hydrogen peroxide (R00533, EC 1.8.3.1). Catalysed by sulfite oxidase: SUOX (112319138).
- Hydrogen sulfide <=> S-Sulfanylglutathione. Hydrogen sulfide + Glutathione + Quinone <=> S-Sulfanylglutathione + Hydroquinone (R11929, EC 1.8.5.8). Catalysed by eukaryotic sulfide quinone oxidoreductase: SQOR (112311815).
- S-Sulfanylglutathione <=> Sulfite. S-Sulfanylglutathione + Oxygen + H2O <=> Glutathione + Sulfite (R08678, EC 1.13.11.18). Catalysed by sulfur dioxygenase: ETHE1 (112312868).
- Cob(I)yrinate a,c diamide <=> Adenosyl cobyrinate a,c diamide. Cob(I)yrinate a,c diamide + ATP <=> Adenosyl cobyrinate a,c diamide + Triphosphate (R05220, EC 2.5.1.17). Catalysed by cob(I)alamin adenosyltransferase: MMAB.
- 1-(5'-Phosphoribosyl)-5-amino-4-imidazolecarboxamide <=> 5-Amino-4-imidazolecarboxyamide. 1-(5'-Phosphoribosyl)-5-amino-4-imidazolecarboxamide + Diphosphate <=> 5-Amino-4-imidazolecarboxyamide + 5-Phospho-alpha-D-ribose 1-diphosphate (R04378, EC 2.4.2.7). Catalysed by adenine phosphoribosyltransferase: APRT.
- Hypoxanthine <=> Deoxyinosine. Deoxyinosine + Orthophosphate <=> Hypoxanthine + 2-Deoxy-D-ribose 1-phosphate (R02748, EC 2.4.2.1). Catalysed by purine-nucleoside phosphorylase: PNP.
- IMP <=> Hypoxanthine. IMP + Diphosphate <=> Hypoxanthine + 5-Phospho-alpha-D-ribose 1-diphosphate (R01132, EC 2.4.2.8). Catalysed by hypoxanthine phosphoribosyltransferase: HPRT1.
- IMP <=> GMP. IMP + Ammonia + NADP+ <=> GMP + NADPH + H+ (R01134, EC 1.7.1.7). Catalysed by GMP reductase: GMPR2 (112301096), GMPR (112309200).
- Dimethylallyl diphosphate <=> tRNA containing 6-isopentenyladenosine. Dimethylallyl diphosphate + tRNA adenine <=> Diphosphate + tRNA containing 6-isopentenyladenosine (R01122, EC 2.5.1.75). Catalysed by tRNA dimethylallyltransferase: TRIT1 (112299387).
- 3-Methyl-2-oxobutanoic acid <=> [Dihydrolipoyllysine-residue (2-methylpropanoyl)transferase] S-(2-methylpropanoyl)dihydrolipoyllysine. 3-Methyl-2-oxobutanoic acid + Enzyme N6-(lipoyl)lysine <=> [Dihydrolipoyllysine-residue (2-methylpropanoyl)transferase] S-(2-methylpropanoyl)dihydrolipoyllysine + CO2 (R01701, EC 1.2.4.4). Catalysed by 2-oxoisovalerate dehydrogenase E1 component subunit alpha: BCKDHA; 2-oxoisovalerate dehydrogenase E1 component subunit beta: BCKDHB.
- 2-Oxobutanoate <=> 2-(alpha-Hydroxypropyl)thiamine diphosphate. 2-Oxobutanoate + Thiamin diphosphate <=> 2-(alpha-Hydroxypropyl)thiamine diphosphate + CO2 (R10996, EC 1.2.4.4). Catalysed by 2-oxoisovalerate dehydrogenase E1 component subunit alpha: BCKDHA; 2-oxoisovalerate dehydrogenase E1 component subunit beta: BCKDHB.
- 2-(alpha-Hydroxypropyl)thiamine diphosphate <=> Enzyme N6-(S-propyldihydrolipoyl)lysine. 2-(alpha-Hydroxypropyl)thiamine diphosphate + Enzyme N6-(lipoyl)lysine <=> Enzyme N6-(S-propyldihydrolipoyl)lysine + Thiamin diphosphate (R10997, EC 1.2.4.4). Catalysed by 2-oxoisovalerate dehydrogenase E1 component subunit alpha: BCKDHA; 2-oxoisovalerate dehydrogenase E1 component subunit beta: BCKDHB.
- (S)-3-Methyl-2-oxopentanoic acid <=> [Dihydrolipoyllysine-residue (2-methylpropanoyl)transferase] S-(2-methylbutanoyl)dihydrolipoyllysine. (S)-3-Methyl-2-oxopentanoic acid + Enzyme N6-(lipoyl)lysine <=> [Dihydrolipoyllysine-residue (2-methylpropanoyl)transferase] S-(2-methylbutanoyl)dihydrolipoyllysine + CO2 (R04225, EC 1.2.4.4). Catalysed by 2-oxoisovalerate dehydrogenase E1 component subunit alpha: BCKDHA; 2-oxoisovalerate dehydrogenase E1 component subunit beta: BCKDHB.
- (S)-2-Methylbutanoyl-CoA <=> [Dihydrolipoyllysine-residue (2-methylpropanoyl)transferase] S-(2-methylbutanoyl)dihydrolipoyllysine. (S)-2-Methylbutanoyl-CoA + Enzyme N6-(dihydrolipoyl)lysine <=> CoA + [Dihydrolipoyllysine-residue (2-methylpropanoyl)transferase] S-(2-methylbutanoyl)dihydrolipoyllysine (R03174, EC 2.3.1.168). Catalysed by 2-oxoisovalerate dehydrogenase E2 component (dihydrolipoyl transacylase): DBT.
- D-Fructose <=> D-Fructose 6-phosphate. ATP + D-Fructose <=> ADP + D-Fructose 6-phosphate (R00760, EC 2.7.1.1). Catalysed by hexokinase: HK2, HK1, HKDC1, HK3.
- D-Fructose <=> D-Fructose 1-phosphate. ATP + D-Fructose <=> ADP + D-Fructose 1-phosphate (R00866, EC 2.7.1.3). Catalysed by ketohexokinase: KHK (112297774).
- D-Fructose 1-phosphate <=> Glycerone phosphate. D-Fructose 1-phosphate <=> Glycerone phosphate + D-Glyceraldehyde (R02568, EC 4.1.2.13). Catalysed by fructose-bisphosphate aldolase, class I: ALDOB, ALDOA, ALDOC.
- alpha-D-Glucose <=> beta-D-Glucose (R01602, EC 5.1.3.3). Catalysed by aldose 1-epimerase: GALM.
- beta-D-Glucose <=> beta-D-Glucose 6-phosphate. ATP + beta-D-Glucose <=> ADP + beta-D-Glucose 6-phosphate (R01600, EC 2.7.1.1, 2.7.1.2). Catalysed by hexokinase: HK2, HK1, HKDC1, HK3; glucokinase: GCK.
- beta-D-Glucose <=> beta-D-Glucose 6-phosphate. beta-D-Glucose + ADP <=> beta-D-Glucose 6-phosphate + AMP (R09086, EC 2.7.1.147). Catalysed by ADP-dependent glucokinase: ADPGK.
- alpha-D-Glucose <=> Dextrin. Dextrin + H2O <=> D-Glucose + Dextrin (R01791, EC 3.2.1.10, 3.2.1.3). Catalysed by sucrase-isomaltase: SI (112304750); maltase-glucoamylase: MGAM2 (112299863), MGAM (112299904).
- alpha-D-Glucose 6-phosphate <=> alpha-D-Glucose. alpha-D-Glucose 6-phosphate + H2O <=> alpha-D-Glucose + Orthophosphate (R01788, EC 3.1.3.9). Catalysed by glucose-6-phosphatase: G6PC3 (112298768), G6PC1 (112298835), G6PC2 (112322295).
- (Man)1 (Ser/Thr)1 <=> (GlcNAc)1 (Man)1 (Ser/Thr)1. UDP-N-acetyl-D-glucosamine + G13027 <=> UDP + G13026 (R07619, EC 2.4.1.-). Catalysed by beta-1,2-N-acetylglucosaminyltransferase: POMGNT1 (112314600).
- (GlcNAc)1 (Man)1 (Ser/Thr)1 <=> (GlcNAc)2 (Man)1 (Ser/Thr)1. UDP-N-acetyl-D-glucosamine + G13026 <=> UDP + G13028 (R07621, EC 2.4.1.-). Catalysed by mannosyl alpha-1,6-glycoprotein beta-1,6-N-acetyl-glucosaminyltransferase, isozyme B: MGAT5B.
- CTP <=> CMP. CTP + H2O <=> CMP + Diphosphate (R00515, EC 3.6.1.9, 3.6.1.-). Catalysed by ectonucleotide pyrophosphatase/phosphodiesterase family member 1/3: ENPP3, ENPP1; putative bifunctional nucleoside triphosphate pyrophosphatase / methyltransferase: 112313316.
- CMP <=> Cytidine. CMP + H2O <=> Cytidine + Orthophosphate (R00511, EC 3.1.3.5, 3.1.3.91). Catalysed by 5'-nucleotidase: NT5C1B, NT5C, NT5C1A, NT5C2, NT5M; 5'-nucleotidase: NT5E; 7-methylguanosine nucleotidase: NT5C3B (112298753), NT5C3A (112306917).
- Cytidine <=> Uridine. Cytidine + H2O <=> Uridine + Ammonia (R01878, EC 3.5.4.5). Catalysed by cytidine deaminase: CDA (112299175).
- Malonate <=> Malonyl-CoA. ATP + Malonate + CoA <=> AMP + Diphosphate + Malonyl-CoA (R12300, EC 6.2.1.76, 6.2.1.-). Catalysed by malonyl-CoA/methylmalonyl-CoA synthetase: ACSF3.
- CMP <=> Cytidine. ATP + Cytidine <=> ADP + CMP (R00513, EC 2.7.1.48). Catalysed by uridine kinase: UCK2 (112298765), UCKL1 (112303842), UCK1 (112306337).
- CMP <=> Cytidine. UTP + Cytidine <=> UDP + CMP (R00516). Catalysed by uridine kinase: UCK2, UCKL1, UCK1.
- CMP <=> Cytidine. GTP + Cytidine <=> GDP + CMP (R00517, EC 2.7.1.48). Catalysed by uridine kinase: UCK2, UCKL1, UCK1.
- CMP <=> Cytidine. dATP + Cytidine <=> dADP + CMP (R01548). Catalysed by uridine kinase: UCK2, UCKL1, UCK1.
- CMP <=> Cytidine. dGTP + Cytidine <=> dGDP + CMP (R02091). Catalysed by uridine kinase: UCK2, UCKL1, UCK1.
- CMP <=> Cytidine. dCTP + Cytidine <=> dCDP + CMP (R02371). Catalysed by uridine kinase: UCK2, UCKL1, UCK1.
- CMP <=> Cytidine. dUTP + Cytidine <=> dUDP + CMP (R02372). Catalysed by uridine kinase: UCK2, UCKL1, UCK1.
- CTP <=> CDP. CTP + H2O <=> CDP + Orthophosphate (R00569, EC 3.6.1.5). Catalysed by apyrase: ENTPD8, ENTPD1, ENTPD3.
- CDP <=> CMP. ATP + CMP <=> ADP + CDP (R00512, EC 2.7.4.14). Catalysed by UMP-CMP kinase: CMPK1; UMP-CMP kinase 2, mitochondrial: CMPK2.
